Cardiolipin Biosynthesis CL(a-13:0/i-22:0/i-17:0/i-24:0) (SMP0048692, PW049599)

Organism: Homo sapiens
Category: Disease

Description
Cardiolipin (CL) is an important component of the inner mitochondrial membrane where it constitutes about 20% of the total lipid composition. It is essential for the optimal function of numerous enzymes that are involved in mitochondrial energy metabolism. (Wikipedia) Cardiolipin biosynthesis occurs mainly in the mitochondria, but there also exists an alternative synthesis route for CDP-diacylglycerol that takes place in the endoplasmic reticulum. This second route may supplement this pathway. All membrane-localized enzymes are coloured dark green in the image. First, dihydroxyacetone phosphate (or glycerone phosphate) from glycolysis is used by the cytosolic enzyme glycerol-3-phosphate dehydrogenase [NAD(+)] to synthesize sn-glycerol 3-phosphate. Second, the mitochondrial outer membrane enzyme glycerol-3-phosphate acyltransferase esterifies an acyl-group to the sn-1 position of sn-glycerol 3-phosphate to form 1-acyl-sn-glycerol 3-phosphate (lysophosphatidic acid or LPA). Third, the enzyme 1-acyl-sn-glycerol-3-phosphate acyltransferase converts LPA into phosphatidic acid (PA or 1,2-diacyl-sn-glycerol 3-phosphate) by esterifying an acyl-group to the sn-2 position of the glycerol backbone. PA is then transferred to the inner mitochondrial membrane to continue cardiolipin synthesis. Fourth, magnesium-dependent phosphatidate cytidylyltransferase catalyzes the conversion of PA into CDP-diacylglycerol. Fifth, CDP-diacylglycerol--glycerol-3-phosphate 3-phosphatidyltransferase synthesizes phosphatidylglycerophosphate (PGP). Sixth, phosphatidylglycerophosphatase and protein-tyrosine phosphatase dephosphorylates PGP to form phosphatidylglycerol (PG). Last, cardiolipin synthase catalyzes the synthesis of cardiolipin by transferring a phosphatidyl group from a second CDP-diacylglycerol to PG. It requires a divalent metal cation cofactor. Newly synthesized cardiolipins undergo remodeling, a process carried out by the enzyme tafazzin. A mutated tafazzin gene disrupts this post-synthetic remodeling and causes Barth syndrome (BTHS), an X-linked human disease (PMID: 16973164). BTHS patients seem to lack acyl specificity and consequently, many potential cardiolipin species can exist (PMID: 16226238).

Steps
1. NADH + Dihydroxyacetone phosphate + Hydrogen Ion => NAD + Glycerol 3-phosphate; enzyme: Glycerol-3-phosphate dehydrogenase [NAD(+)], cytoplasmic (GPD1)
2. Anteisotridecanoyl-CoA + Glycerol 3-phosphate => Coenzyme A + LPA(a-13:0/0:0); enzyme: Glycerol-3-phosphate acyltransferase 1, mitochondrial (GPAM)
3. LPA(a-13:0/0:0) + Isodocosanoyl-CoA => Coenzyme A + PA(a-13:0/i-22:0); enzyme: 1-acyl-sn-glycerol-3-phosphate acyltransferase epsilon (AGPAT5)
4. Cytidine triphosphate + PA(a-13:0/i-22:0) => CDP-DG(a-13:0/i-22:0) + Pyrophosphate; enzyme: Phosphatidate cytidylyltransferase 2 (CDS2); EC 2.7.7.41
5. CDP-DG(a-13:0/i-22:0) + Glycerol 3-phosphate => PGP(a-13:0/i-22:0) + Cytidine monophosphate; enzyme: CDP-diacylglycerol--glycerol-3-phosphate 3-phosphatidyltransferase, mitochondrial (PGS1); EC 2.7.8.5
6. PGP(a-13:0/i-22:0) + Water => PG(a-13:0/i-22:0) + Phosphate; enzyme: Phosphatidylglycerophosphatase and protein-tyrosine phosphatase 1 (PTPMT1)
7. PG(a-13:0/i-22:0) + CDP-DG(i-17:0/i-24:0) => Cytidine monophosphate + CL(a-13:0/i-22:0/i-17:0/i-24:0); enzyme: Cardiolipin synthase (CRLS1)

Linked pathways
Glycolysis via Dihydroxyacetone phosphate

Proteins
Phosphatidate cytidylyltransferase 2 (CDS2, O95674); Cardiolipin synthase (CRLS1, Q9UJA2); CDP-diacylglycerol--glycerol-3-phosphate 3-phosphatidyltransferase, mitochondrial (PGS1, Q32NB8); Glycerol-3-phosphate acyltransferase 1, mitochondrial (GPAM, Q9HCL2); Glycerol-3-phosphate dehydrogenase [NAD(+)], cytoplasmic (GPD1, P21695); Phosphatidylglycerophosphatase and protein-tyrosine phosphatase 1 (PTPMT1, Q8WUK0); 1-acyl-sn-glycerol-3-phosphate acyltransferase epsilon (AGPAT5, Q9NUQ2)

Metabolites
Anteisotridecanoyl-CoA; CDP-DG(a-13:0/i-22:0); CDP-DG(i-17:0/i-24:0); CL(a-13:0/i-22:0/i-17:0/i-24:0); Coenzyme A; Cytidine monophosphate; Cytidine triphosphate; Dihydroxyacetone phosphate; Glycerol 3-phosphate; Hydrogen Ion; Isodocosanoyl-CoA; LPA(a-13:0/0:0); NAD; NADH; PA(a-13:0/i-22:0); PG(a-13:0/i-22:0); PGP(a-13:0/i-22:0); Phosphate; Pyrophosphate; Water

References
PMID 16678169, PMID 21173190, PMID 22409430, PMID 18238778, PMID 16460752, PMID 24549054, PMID 7772607, PMID 14702039, PMID 17974005